One subsystem of AGORA2 Escherichia coli KTE48, a genome-scale metabolic model of Escherichia coli KTE48, version 2.01: 9 reactions and 8 genes.

reaction | equation | compartment | EC | gene rule | PMID
(S)-3-Hydroxybutanoyl-coa[c] 3-epimerase | (S)-3-hydroxybutanoyl-CoA(4-) <=> (R)-3-hydroxybutanoyl-CoA(4-) | cytosol | 5.1.2.3 | (A1S5_RS22025 or A1S5_RS07175) or (A1S5_RS22025 or A1S5_RS07175) | -
Acetyl-CoA:acetoacetyl-CoA transferase, reversible | Acetoacetyl-CoA + Acetate <=> Acetoacetate + Acetyl-CoA | cytosol | 2.8.3.8 | A1S5_RS10560 and A1S5_RS10560 | -
(R)-3-Hydroxybutanoate:NAD+ oxidoreductase | (R)-3-hydroxybutyrate + NAD+ <=> Acetoacetate + H+ + NADH | cytosol | 1.1.1.30 | A1S5_RS05455 | -
Acetyl-CoA:butyrate-CoA transferase, reversible | Acetate + Butanoyl-CoA <=> Acetyl-CoA + Butyrate | cytosol | 2.8.3.8 | A1S5_RS10560 and A1S5_RS10560 | -
glutaryl-CoA dehydrogenase | FAD + glutaryl-CoA(5-) + H+ => crotonoyl-CoA(4-) + CO2 + FADH2 | cytosol | 1.3.8.6 | - | -
acyl-CoA dehydrogenase (butanoyl-CoA) | crotonoyl-CoA(4-) + H+ + NADH <=> Butanoyl-CoA + NAD+ | cytosol | 1.3.8.1 | A1S5_RS17970 | -
malate decarboxylating oxidoreductase (decarboxylating) | D-Malate + NAD+ => CO2 + NADH + Pyruvate | cytosol | 1.1.1.83 | A1S5_RS10030 and A1S5_RS10030 | -
succinate-semialdehyde dehydrogenase (NAD), reversible | H2O + NAD+ + Succinic semialdehyde <=> 2 H+ + NADH + Succinate | cytosol | 1.2.1.16, 1.2.1.24 | A1S5_RS11280 | -
succinate-semialdehyde dehydrogenase (NADP), reversible | H2O + NADP+ + Succinic semialdehyde <=> 2 H+ + NADPH + Succinate | cytosol | 1.2.1.16 | A1S5_RS05840 | -

Subsystem: Butanoate metabolism